AGORA2 Stenotrophomonas maltophilia R551 3: Zeatin biosynthesis
Organism: Stenotrophomonas maltophilia R551 3
3 reactions and 3 genes.

- ATP + Dimethylallyl diphosphate + H+ <-> Isopentenyladenosine-5-triphosphate + Diphosphate in the cytosol. 2-Isopentenyl-diphosphate:ATP delta2-isopentenyltransferase, encoded by SMAL_RS07565 or WP_012510660.1.
- O-Acetyl-L-serine + trans-Zeatin <-> Acetate + H+ + Lupinate in the cytosol. O-Acetyl-L-serine acetate-lyase (adding N6-substituted adenine), encoded by WP_012510158.1.
- ADP + Dimethylallyl diphosphate + H+ <-> Isopnetenyladenosine-5-diphosphate + Diphosphate in the cytosol. 2-Isopentenyl-diphosphate:ADP delta2-isopentenyltransferase, encoded by WP_012510660.1 or SMAL_RS07565.